# Penicillin and cephalosporin biosynthesis - Streptomyces lydicus 103
KEGG pathway slc00311
Organism: Streptomyces lydicus 103 (Prokaryotes > Bacteria > Actinomycetota > Streptomyces)
Derived from the reference map by orthology, which does not show that the pathway is active here.
Class: Metabolism > Biosynthesis of other secondary metabolites

Penicillins (Penams) and cephalosporins (cephems) are beta-lactam antibiotics containing 6-aminopenicillanate (6-APA) and 7-aminocephalosporanate (7-ACA) nuclei, respectively. 6-APA and 7-ACA are key intermediates for a variety of semisynthetic penicillin and cephalosporin derivatives. Penicillins are produced only by fungi, while cephalosporins (including cephamycins) are produced by fungi and bacteria. Both antibiotics are synthesized from L-2-aminoadipate, L-cysteine and L-valine through a common pathway. It starts with the condensation of these three amino acids by the non-ribosomal peptide synthetase to form the tripeptide delta-(L-2-aminoadipyl)-L-cysteinyl-D-valine (ACV). The linear ACV tripeptide is then converted to bicyclic isopenicillin N by isopenicillin N synthase, in which the beta-lactam ring is formed. Isopenicillin N is the branch point of penicillin and cephalosporin pathways.

## Reactions
  Cephalosporin C => Deacetylcephalosporin C. Cephalosporin C + H2O <=> Deacetylcephalosporin C + Acetate (R03062, EC 3.1.1.41). Catalysed by cephalosporin-C deacetylase: SL103_22920.
  Penicillin => 6-Aminopenicillanate. Penicillin + H2O <=> Carboxylate + 6-Aminopenicillanate (R02170, EC 3.5.1.11). Catalysed by penicillin G amidase: SL103_03335.
  Penicillin => Penicilloic acid. Penicillin + H2O <=> Penicilloic acid (R06363, EC 3.5.2.6). Catalysed by beta-lactamase class A: SL103_18525, SL103_18535, SL103_19295, SL103_22405.

## Compounds on the reference map, across all species
L-Cysteine; L-Valine; Penicillin; Cephalosporin C; L-2-Aminoadipate; 6-Aminopenicillanate; Deacetylcephalosporin C; (7R)-7-(5-Carboxy-5-oxopentanoyl)aminocephalosporinate; delta-(L-2-Aminoadipyl)-L-cysteinyl-D-valine; Isopenicillin N; Penicillin N; Deacetoxycephalosporin C; Cephamycin C; Penicilloic acid; O-Carbamoyl-deacetylcephalosporin C; 7a-Hydroxy-O-carbamoyl-deacetylcephalosporin C; 7-Aminocephalosporanic acid; (7R)-7-(4-Carboxybutanamido)cephalosporanate

## Related pathways
  Lysine degradation
